AGORA2 Acinetobacter haemolyticus TG19599: Aminosugar metabolism
Organism: Acinetobacter haemolyticus TG19599
13 reactions and 16 genes.

reaction | equation | compartment | EC | gene rule | PMID
ACNAM9PL: N-Acetylneuraminate 9-Phosphate Pyruvate-Lyase (Pyruvate-Phosphorylating) | N-acetyl-D-mannosamine 6-phosphate(2-) + H2O + Phosphoenolpyruvate => N-Acetylneuraminate 9-phosphate + phosphate | cytosol | 2.5.1.57 | metK [WP_004638816.1] | -
AGPE: N-Acyl-D-glucosamine 6-phosphate 2-epimerase | N-Acyl-D-mannosamine 6-phosphate <=> N-Acyl-D-glucosamine 6-phosphate | cytosol | - | B793_RS0111800 | -
AMANAPEr: N-acetylmannosamine 6-phosphate epimerase | N-acetyl-D-mannosamine 6-phosphate(2-) <=> N-acetyl-D-glucosamine 6-phosphate(2-) | cytosol | 5.1.3.9 | B793_RS0111800 | -
CDPGHL: CDPglucose 4,6-hydro-lyase | CDPglucose => CDP-4-dehydro-6-deoxy-D-glucose + H2O | cytosol | 4.2.1.45 | B793_RS0106315 or WP_026057265.1 | -
G4E: UDPglucosamine 4-epimerase | UDP-glucosamine <=> UDP-galactosamine | cytosol | - | B793_RS0115070 or B793_RS0104375 or B793_RS0107680 or WP_004638959.1 | -
GF6PTA: Glutamine-Fructose-6-Phosphate Transaminase | D-Fructose 6-phosphate + L-glutamine => D-Glucosamine 6-phosphate + L-glutamate | cytosol | 2.6.1.16 | B793_RS0113530 | -
UAGDP: UDP-N-Acetylglucosamine Diphosphorylase | N-Acetyl-D-glucosamine 1-phosphate + H+ + UTP => Diphosphate + UDP-N-acetyl-alpha-D-glucosamine(2-) | cytosol | 2.7.7.23 | B793_RS0113525 and B793_RS0113525 | -
UAG2E: UDP-N-acetylglucosamine 2-epimerase | UDP-N-acetyl-alpha-D-glucosamine(2-) <=> UDP-N-acetyl-D-mannosamine | cytosol | 5.1.3.14 | B793_RS0107690 or WP_005085843.1 | -
UAG2EMA: UDP-N-acetyl-D-glucosamine 2-epimerase (Hydrolysis) | H2O + UDP-N-acetyl-alpha-D-glucosamine(2-) <=> N-acetyl-D-mannosamine + H+ + UDP | cytosol | 3.2.1.183, 5.1.3.14, 5.1.3.7 | B793_RS0107690 or WP_005085843.1 | -
ACNAMS: N-acetylneuraminate synthase | N-acetyl-D-mannosamine + H2O + Phosphoenolpyruvate => N-acetylneuraminate + phosphate | cytosol | 2.5.1.56, 4.1.3.19 | metK [WP_004638816.1] | -
UAG4E: UDP-N-Acetylglucosamine 4-Epimerase | UDP-N-acetyl-alpha-D-glucosamine(2-) <=> UDP-N-acetyl-D-galactosamine(2-) | cytosol | 5.1.3.7 | B793_RS0115070 or B793_RS0104375 or B793_RS0107680 or WP_004638959.1 | -
UAGAAT: UDP-N-acetylglucosamine acyltransferase | (R)-3-Hydroxytetradecanoyl-[acyl-carrier protein] + UDP-N-acetyl-alpha-D-glucosamine(2-) <=> acyl carrier protein + UDP-3-O-(3-hydroxytetradecanoyl)-N-acetylglucosamine | cytosol | 2.3.1.129 | lpxA [WP_004639009.1] or B793_RS0115180 | -
UAGCVT_r: UDP-N-acetylglucosamine 1-carboxyvinyltransferase (EC 2.5.1.7) | Phosphoenolpyruvate + UDP-N-acetyl-alpha-D-glucosamine(2-) <=> phosphate + UDP-N-acetyl-3-O-(1-carboxyvinyl)-D-glucosamine | cytosol | 2.5.1.7 | murA [WP_004637998.1] or B793_RS0103215 | -